One subsystem of 32022.895 (emmamglass/PATHGENN), a genome-scale metabolic model of Campylobacter jejuni subsp. jejuni: 44 reactions.
The model file names no subsystems; reactions are grouped by the subsystem or pathway that their identifiers have in BiGG, VMH, KEGG or MetaCyc, so a group may be only a fragment of its pathway.

- 2 L-Phenylalanine [extracellular] + 2 H+ [extracellular] <=> 2 L-Phenylalanine [cytosol] + 2 H+ [cytosol]. Cotransport of L-phenylalanine and H+, no gene assigned.
- 2 H+ [extracellular] + 2 L-Leucine [extracellular] <=> 2 H+ [cytosol] + 2 L-Leucine [cytosol]. Cotransport of L-leucine and H+, no gene assigned.
- Pyridoxol [extracellular] <=> Pyridoxol [cytosol]. Vitamin B6 Transport (Plasma Membrane), no gene assigned.
- Tetrathionate [extracellular] + methymenaquinol 7 [extracellular] <=> methylmenaquinone 7 [cytosol] + 2 H2S2O3 [cytosol]. Tetrathionate Reductase, no gene assigned.
- Sulfite [extracellular] + 3 methymenaquinol 7 [extracellular] <=> 3 H2O [cytosol] + H2S [cytosol] + 3 methylmenaquinone 7 [cytosol]. Sulfite Reductase (methylmenaquinone), no gene assigned.
- H2O [extracellular] + L-Tyrosine [extracellular] + ATP [cytosol] => ADP [cytosol] + Phosphate [cytosol] + H+ [cytosol] + L-Tyrosine [cytosol]. ATP phosphohydrolase (polar-amino-acid-importing) (EC 3.6.3.21), no gene assigned.
- Riboflavin [extracellular] <=> Riboflavin [cytosol]. Riboflavin permease, no gene assigned.
- 3 ADP [cytosol] + 3 Phosphate [extracellular] + 14 H+ [extracellular] <=> 3 H2O [cytosol] + 3 ATP [cytosol] + 11 H+ [cytosol]. Light_rxn_2, no gene assigned.
- BIOT [extracellular] + H2O [extracellular] + ATP [cytosol] => ADP [cytosol] + Phosphate [cytosol] + H+ [cytosol] + BIOT [cytosol]. Biotin ABC transporter, no gene assigned.
- Co2+ [extracellular] + H2O [extracellular] + ATP [cytosol] <=> ADP [cytosol] + Phosphate [cytosol] + H+ [cytosol] + Co2+ [cytosol]. Rxnbwi-115367.Ce, no gene assigned.
- Nicotinamide [extracellular] <=> Nicotinamide [cytosol]. Nicotinamide Transport, no gene assigned.
- Adenosine [extracellular] <=> Adenosine [cytosol]. adenosine transport via diffusion (extracellular to periplasm), no gene assigned.
- Oxaloacetate [extracellular] + H+ [extracellular] + Citrate [extracellular] <=> Oxaloacetate [cytosol] + H+ [cytosol] + Citrate [cytosol]. JM_Cre_733, no gene assigned.
- H+ [extracellular] + Sulfite [extracellular] <=> H+ [cytosol] + Sulfite [cytosol]. sulfate transport exchange via proton symport, no gene assigned.
- L-Proline [extracellular] + H2O [extracellular] + ATP [cytosol] => ADP [cytosol] + Phosphate [cytosol] + H+ [cytosol] + L-Proline [cytosol]. Nonpolar-Amino-Acid-Transporting Atpase (EC 3.6.3.22), no gene assigned.
- L-Asparagine [extracellular] + H2O [extracellular] + ATP [cytosol] => ADP [cytosol] + Phosphate [cytosol] + H+ [cytosol] + L-Asparagine [cytosol]. L-asparagine transport via ABC system (periplasm) (EC 3.6.3.21), no gene assigned.
- L-Tryptophan [extracellular] + H2O [extracellular] + ATP [cytosol] => ADP [cytosol] + Phosphate [cytosol] + L-Tryptophan [cytosol] + H+ [cytosol]. Nonpolar-Amino-Acid-Transporting Atpase (EC 3.6.3.22), no gene assigned.
- 2 L-Histidine [extracellular] + 2 H+ [extracellular] <=> 2 H+ [cytosol] + 2 L-Histidine [cytosol]. Cotransport of L-histidine and H+, no gene assigned.
- 2 H+ [extracellular] + 2 L-Cysteine [extracellular] <=> 2 H+ [cytosol] + 2 L-Cysteine [cytosol]. Cotransport of L-cysteine and H+, no gene assigned.
- PAN [extracellular] <=> PAN [cytosol]. Pantothenate transport via diffusion (extracellular to periplasm), no gene assigned.
- 2 L-Alanine [extracellular] + 2 H+ [extracellular] <=> 2 L-Alanine [cytosol] + 2 H+ [cytosol]. Cotransport of L-alanine and H+, no gene assigned.
- H2O [extracellular] + ATP [cytosol] + Ca2+ [extracellular] <=> Ca2+ [cytosol] + ADP [cytosol] + Phosphate [cytosol] + H+ [cytosol]. calcium efflux  via ABC system (EC 3.6.3.-, 3.6.3.8, 7.2.2.h), no gene assigned.
- 2 NADPH [cytosol] + O2 [cytosol] + 14 H+ [cytosol] => 2 H2O [extracellular] + 2 NADP [cytosol] + 12 H+ [extracellular]. Light_rxn_1, no gene assigned.
- Oxaloacetate [extracellular] + H+ [extracellular] + 2 Na+ [extracellular] <=> CO2 [cytosol] + Pyruvate [cytosol] + 2 Na+ [cytosol]. Oxaloacetate Decarboxylase (na pump), no gene assigned.
- 2 L-Methionine [extracellular] + 2 H+ [extracellular] <=> 2 L-Methionine [cytosol] + 2 H+ [cytosol]. Cotransport of L-methionine and H+, no gene assigned.
- 2 Cl- [extracellular] + H+ [extracellular] <=> 2 Cl- [cytosol] + H+ [cytosol]. Chloride/Proton Antiport, no gene assigned.
- Guanosine [extracellular] <=> Guanosine [cytosol]. guanosine transport via diffusion (extracellular to periplasm), no gene assigned.
- L-Valine [extracellular] + H2O [extracellular] + ATP [cytosol] => ADP [cytosol] + Phosphate [cytosol] + H+ [cytosol] + L-Valine [cytosol]. Nonpolar-Amino-Acid-Transporting Atpase (EC 3.6.3.22), no gene assigned.
- Thiamin [extracellular] + H2O [extracellular] + ATP [cytosol] => ADP [cytosol] + Phosphate [cytosol] + H+ [cytosol] + Thiamin [cytosol]. thiamine transport via ABC system (periplasm) (EC 7.6.2.p), no gene assigned.
- H2O [extracellular] + ATP [cytosol] + Mg [extracellular] => Mg [cytosol] + ADP [cytosol] + Phosphate [cytosol] + H+ [cytosol]. Mg2+-Importing Atpase (EC 3.6.3.2, 7.2.2.m), no gene assigned.
- H2O [extracellular] + Phosphate [extracellular] + ATP [cytosol] => ADP [cytosol] + 2 Phosphate [cytosol] + H+ [cytosol]. Phosphate-Transporting Atpase (EC 3.6.3.27, 3.A.1.7.-, 7.3.2.1), no gene assigned.
- Folate [extracellular] <=> Folate [cytosol]. Folate Transport (Plasma Membrane), no gene assigned.
- Phosphoenolpyruvate [cytosol] + D-Fructose [extracellular] => Pyruvate [cytosol] + D-fructose-6-phosphate [cytosol]. Fructose transport via PEP:Pyr PTS (f6p generating), no gene assigned.
- Mn2+ [extracellular] + H2O [extracellular] + ATP [cytosol] <=> Mn2+ [cytosol] + ADP [cytosol] + Phosphate [cytosol] + H+ [cytosol]. Abc-Type Manganese Permease Complex (EC 3.6.3.35, 3.A.1.15.-, 7.2.2.c), no gene assigned.
- Citrulline [extracellular] <=> Citrulline [cytosol]. TRANS-RXN-227.cm, no gene assigned.
- N2 [extracellular] <=> N2 [cytosol]. Nitrogen exchange, diffusion, no gene assigned.
- L-Arginine [extracellular] + L-Glutamine [extracellular] <=> L-Arginine [cytosol] + L-Glutamine [cytosol]. sodium independent glutamine/arginine exchange, no gene assigned.
- L-Lysine [extracellular] + H+ [extracellular] <=> L-Lysine [cytosol] + H+ [cytosol]. L-Lysine Transport Out Via Proton Antiport Reversible, no gene assigned.
- L-Glutamate [extracellular] + L-Aspartate [extracellular] <=> L-Glutamate [cytosol] + L-Aspartate [cytosol]. aspartate-glutamate peroxisomal shuttle, no gene assigned.
- L-Isoleucine [extracellular] + Na+ [extracellular] <=> L-Isoleucine [cytosol] + Na+ [cytosol]. L-Isoleucine Transport In Via Sodium Symport, no gene assigned.
- 2 L-Serine [extracellular] + 2 H+ [extracellular] <=> 2 L-Serine [cytosol] + 2 H+ [cytosol]. Cotransport of L-serine and H+, no gene assigned.
- 2 Glycine [extracellular] + 2 H+ [extracellular] <=> 2 Glycine [cytosol] + 2 H+ [cytosol]. Cotransport of L-glycine and H+, no gene assigned.
- L-Threonine [extracellular] + H2O [extracellular] + ATP [cytosol] => ADP [cytosol] + Phosphate [cytosol] + H+ [cytosol] + L-Threonine [cytosol]. Atp Phosphohydrolase (Polar-Amino-Acid-Importing) (EC 3.6.3.21), no gene assigned.
- D-Glucose [extracellular] + Phosphoenolpyruvate [cytosol] => Pyruvate [cytosol] + D-glucose-6-phosphate [cytosol]. D-Glucose Transport Via Pep:Pyr Pts, no gene assigned.

Subsystem: Transport